ViNE_precursor (diCenzo-GC/ViNE_Reconstruction): S-methyl-5'-thioadenosine degradation I
Organism: an organism or community that the file does not name
4 reactions and 4 genes.

1. S-methyl-5-thioribose kinase (NoduleIId_5-METHYLTHIORIBOSE-KINASE-RXN_C)
   NoduleIId_ATP + NoduleIId_CPD-560 => NoduleIId_PROTON + NoduleIId_ADP + NoduleIId_CPD-444  (C)
   Genes: NoduleIId_MtrunA17Chr1g0207801

2. S-methyl-5-thioribose kinase (NoduleIIp_5-METHYLTHIORIBOSE-KINASE-RXN_C)
   NoduleIIp_ATP + NoduleIIp_CPD-560 => NoduleIIp_PROTON + NoduleIIp_ADP + NoduleIIp_CPD-444  (C)
   Genes: NoduleIIp_MtrunA17Chr1g0207801

3. S-methyl-5-thioribose kinase (NoduleIZ_5-METHYLTHIORIBOSE-KINASE-RXN_C)
   NoduleIZ_ATP + NoduleIZ_CPD-560 => NoduleIZ_PROTON + NoduleIZ_ADP + NoduleIZ_CPD-444  (C)
   Genes: NoduleIZ_MtrunA17Chr1g0207801

4. S-methyl-5-thioribose kinase (NoduleIII_5-METHYLTHIORIBOSE-KINASE-RXN_C)
   NoduleIII_ATP + NoduleIII_CPD-560 => NoduleIII_PROTON + NoduleIII_ADP + NoduleIII_CPD-444  (C)
   Genes: NoduleIII_MtrunA17Chr1g0207801

Genes: NoduleIId_MtrunA17Chr1g0207801, NoduleIIp_MtrunA17Chr1g0207801, NoduleIZ_MtrunA17Chr1g0207801, NoduleIII_MtrunA17Chr1g0207801